A KEGG organism pathway
Organism: Phyllobacterium pellucidum (Prokaryotes > Bacteria > Alphaproteobacteria > Phyllobacterium)
Derived from the reference map by orthology, which does not show that the pathway is active here.
Only part of this genome's gene assignments is listed here.

## Reaction sequence 1
1. Octanoyl-[acp] => [Lipoyl-carrier protein E2]-N6-octanoyl-L-lysine. Octanoyl-[acp] + Lipoyl-carrier protein E2 <=> [Lipoyl-carrier protein E2]-N6-octanoyl-L-lysine + Acyl-carrier protein (R12427, EC 2.3.1.181). Catalysed by lipoyl(octanoyl) transferase: lipB (LLE51_010140).
2. [Lipoyl-carrier protein E2]-N6-octanoyl-L-lysine => Enzyme N6-(dihydrolipoyl)lysine. [Lipoyl-carrier protein E2]-N6-octanoyl-L-lysine + [Fe-S] cluster scaffold protein carrying a [4Fe-4S]2+ cluster + 2 S-Adenosyl-L-methionine + 2 Reduced [2Fe-2S] ferredoxin + 8 H+ <=> Enzyme N6-(dihydrolipoyl)lysine + [Fe-S] cluster scaffold protein + 2 Hydrogen sulfide + 4 Fe2+ + 2 L-Methionine + 2 5'-Deoxyadenosine + 2 Oxidized [2Fe-2S] ferredoxin (R12423, EC 2.8.1.8). Catalysed by lipoyl synthase: lipA (LLE51_010620).
3. From the substrate of step 1: Octanoyl-[acp] => [Glycine cleavage system H]-N6-octanoyl-L-lysine. Octanoyl-[acp] + Glycine cleavage system H <=> [Glycine cleavage system H]-N6-octanoyl-L-lysine + Acyl-carrier protein (R12428, EC 2.3.1.181). Catalysed by lipoyl(octanoyl) transferase: lipB.
4. [Glycine cleavage system H]-N6-octanoyl-L-lysine => Dihydrolipoylprotein. [Glycine cleavage system H]-N6-octanoyl-L-lysine + [Fe-S] cluster scaffold protein carrying a [4Fe-4S]2+ cluster + 2 S-Adenosyl-L-methionine + 2 Reduced [2Fe-2S] ferredoxin + 8 H+ <=> Dihydrolipoylprotein + [Fe-S] cluster scaffold protein + 2 Hydrogen sulfide + 4 Fe2+ + 2 L-Methionine + 2 5'-Deoxyadenosine + 2 Oxidized [2Fe-2S] ferredoxin (R12424, EC 2.8.1.8). Catalysed by lipoyl synthase: lipA.

## Reaction sequence 2 (genes listed for only part of it)
1. IMP => N6-(1,2-Dicarboxyethyl)-AMP. Reaction R01135.
2. N6-(1,2-Dicarboxyethyl)-AMP => AMP. N6-(1,2-Dicarboxyethyl)-AMP <=> Fumarate + AMP (R01083, EC 4.3.2.2). Catalysed by adenylosuccinate lyase: purB (LLE51_013065).
3. AMP => ADP. Reaction R00127 or R00333.
4. ADP => ATP. ATP + NDP <=> ADP + Nucleoside triphosphate (R00331, EC 2.7.4.6). Catalysed by nucleoside-diphosphate kinase: ndk (LLE51_008880).

## Reaction sequence 3 (genes listed for only part of it)
1. Cob(II)yrinate a,c diamide => Adenosyl cobyrinate a,c diamide. 2 ATP + 2 Cob(II)yrinate a,c diamide + [Reduced NADPH---hemoprotein reductase] <=> 2 Triphosphate + 2 Adenosyl cobyrinate a,c diamide + [Oxidized NADPH---hemoprotein reductase] (R12184, EC 2.5.1.17). Catalysed by cob(I)alamin adenosyltransferase: cobO (LLE51_013885).
2. Adenosyl cobyrinate a,c diamide => Adenosyl cobyrinate hexaamide. Reaction R05225.
3. Adenosyl cobyrinate hexaamide => Adenosyl cobinamide. ATP + Adenosyl cobyrinate hexaamide + (R)-1-Aminopropan-2-ol <=> ADP + Orthophosphate + Adenosyl cobinamide (R07302, EC 6.3.1.10). Catalysed by cobalamin biosynthesis protein CobC: cobD (LLE51_013835); adenosylcobinamide-phosphate synthase: cbiB (LLE51_013830).
4. Adenosyl cobinamide => Adenosyl cobinamide phosphate. Adenosyl cobinamide + ATP <=> Adenosyl cobinamide phosphate + ADP (R05221, EC 2.7.1.156). Catalysed by adenosylcobinamide kinase / adenosylcobinamide-phosphate guanylyltransferase: cobU (LLE51_013900). Alternatively: Adenosyl cobinamide + GTP <=> Adenosyl cobinamide phosphate + GDP (R06558, EC 2.7.1.156). Catalysed by adenosylcobinamide kinase / adenosylcobinamide-phosphate guanylyltransferase: cobU.
* Alternative to steps 3-4: Adenosyl cobyrinate hexaamide => Adenosyl cobinamide phosphate. Adenosyl cobyrinate hexaamide + D-1-Aminopropan-2-ol O-phosphate + ATP <=> Adenosyl cobinamide phosphate + ADP + Orthophosphate (R06529, EC 6.3.1.10). Catalysed by cobalamin biosynthesis protein CobC: cobD; adenosylcobinamide-phosphate synthase: cbiB.
5. Adenosyl cobinamide phosphate => Adenosine-GDP-cobinamide. Adenosyl cobinamide phosphate + GTP <=> Adenosine-GDP-cobinamide + Diphosphate (R05222, EC 2.7.7.62). Catalysed by adenosylcobinamide kinase / adenosylcobinamide-phosphate guanylyltransferase: cobU.
6. New starting compound: Dimethylbenzimidazole => N1-(5-Phospho-alpha-D-ribosyl)-5,6-dimethylbenzimidazole. Nicotinate D-ribonucleotide + Dimethylbenzimidazole <=> Nicotinate + N1-(5-Phospho-alpha-D-ribosyl)-5,6-dimethylbenzimidazole + H+ (R04148, EC 2.4.2.21). Catalysed by nicotinate-nucleotide--dimethylbenzimidazole phosphoribosyltransferase: cobT (LLE51_013610).
7. N1-(5-Phospho-alpha-D-ribosyl)-5,6-dimethylbenzimidazole => alpha-Ribazole. Reaction R04594.
8. Adenosine-GDP-cobinamide + alpha-Ribazole => Cobamide coenzyme. Cobamide coenzyme + GMP <=> Adenosine-GDP-cobinamide + alpha-Ribazole (R05223, EC 2.7.8.26). Catalysed by adenosylcobinamide-GDP ribazoletransferase: cobS (LLE51_013615).

## Reaction sequence 4 (genes listed for only part of it)
1. Uroporphyrinogen III => Precorrin 2. 2 S-Adenosyl-L-methionine + Uroporphyrinogen III <=> 2 S-Adenosyl-L-homocysteine + Precorrin 2 (R03194, EC 2.1.1.107). Catalysed by uroporphyrin-III C-methyltransferase / precorrin-2 dehydrogenase / sirohydrochlorin ferrochelatase: cysG (LLE51_003305); uroporphyrin-III C-methyltransferase: cobA (LLE51_013845).
2. Precorrin 2 => Precorrin 3A. S-Adenosyl-L-methionine + Precorrin 2 <=> S-Adenosyl-L-homocysteine + Precorrin 3A + H+ (R03948, EC 2.1.1.130). Catalysed by precorrin-2/cobalt-factor-2 C20-methyltransferase: LLE51_000635.
3. Precorrin 3A => Precorrin 3B. Precorrin 3A + Oxygen + NADH + H+ <=> Precorrin 3B + NAD+ + H2O (R05217, EC 1.14.13.83). Catalysed by precorrin-3B synthase: cobG (LLE51_000625).
4. Precorrin 3B => Precorrin 4. S-Adenosyl-L-methionine + Precorrin 3B <=> S-Adenosyl-L-homocysteine + Precorrin 4 (R05180, EC 2.1.1.131). Catalysed by cobalt-precorrin 5A hydrolase / cobalt-factor III methyltransferase / precorrin-3B C17-methyltransferase: cobJ (LLE51_000640).
5. Precorrin 4 => Precorrin 5. S-Adenosyl-L-methionine + Precorrin 4 <=> S-Adenosyl-L-homocysteine + Precorrin 5 (R05181, EC 2.1.1.133). Catalysed by precorrin-4/cobalt-precorrin-4 C11-methyltransferase: cobM (LLE51_013860).
6. Precorrin 5 => Precorrin 6X. Reaction R05219.
7. Precorrin 6X => Precorrin 6Y. Reaction R05150.
8. Precorrin 6Y => Precorrin 8X. 2 S-Adenosyl-L-methionine + Precorrin 6Y <=> 2 S-Adenosyl-L-homocysteine + Precorrin 8X + CO2 (R05149, EC 2.1.1.132). Catalysed by precorrin-6B C5,15-methyltransferase / cobalt-precorrin-6B C5,C15-methyltransferase: cbiE (LLE51_000620).
9. Precorrin 8X <=> Hydrogenobyrinate (R05177, EC 5.4.99.61). Catalysed by precorrin-8X/cobalt-precorrin-8 methylmutase: LLE51_000630.
10. Hydrogenobyrinate => Hydrogenobyrinate a,c diamide. Reaction R05224.
11. Hydrogenobyrinate a,c diamide => Cob(II)yrinate a,c diamide. Hydrogenobyrinate a,c diamide + Cobalt ion + ATP + H2O <=> Cob(II)yrinate a,c diamide + Orthophosphate + ADP + H+ (R05227, EC 6.6.1.2). Catalysed by cobaltochelatase CobS: cobS (LLE51_000445); cobaltochelatase CobT: cobT (LLE51_000440).

## Reaction sequence 5 (genes listed for only part of it)
1. L-Glutamate => L-Glutamyl-tRNA(Glu). tRNA(Glu) + L-Glutamate + ATP <=> L-Glutamyl-tRNA(Glu) + Diphosphate + AMP (R05578, EC 6.1.1.17). Catalysed by glutamyl-tRNA synthetase: gltX (LLE51_010490), gltX (LLE51_013425).
2. L-Glutamyl-tRNA(Glu) => (S)-4-Amino-5-oxopentanoate. Reaction R04109.
3. (S)-4-Amino-5-oxopentanoate => 5-Aminolevulinate. Reaction R02272.
4. 5-Aminolevulinate => Porphobilinogen. 2 5-Aminolevulinate <=> Porphobilinogen + 2 H2O (R00036, EC 4.2.1.24). Catalysed by porphobilinogen synthase: hemB (LLE51_009185).
5. Porphobilinogen => Hydroxymethylbilane. 4 Porphobilinogen + H2O <=> Hydroxymethylbilane + 4 Ammonia (R00084, EC 2.5.1.61). Catalysed by hydroxymethylbilane synthase: hemC (LLE51_002050).
6. Hydroxymethylbilane => Uroporphyrinogen III. Reaction R03165.
7. Uroporphyrinogen III => Coproporphyrinogen III. Uroporphyrinogen III <=> Coproporphyrinogen III + 4 CO2 (R03197, EC 4.1.1.37). Catalysed by uroporphyrinogen decarboxylase: hemE (LLE51_002545).
8. Coproporphyrinogen III => Protoporphyrinogen IX. Coproporphyrinogen III + Oxygen <=> Protoporphyrinogen IX + 2 CO2 + 2 H2O (R03220, EC 1.3.3.3). Catalysed by coproporphyrinogen III oxidase: hemF (LLE51_015710).
9. Protoporphyrinogen IX => Protoporphyrin. Protoporphyrinogen IX + 3 Acceptor <=> Protoporphyrin + 3 Reduced acceptor (R12605, EC 1.3.99.-). Catalysed by protoporphyrinogen IX oxidase: hemJ (LLE51_002540).
10. Protoporphyrin => Heme. Protoporphyrin + Fe2+ <=> Heme + 2 H+ (R00310, EC 4.98.1.1). Catalysed by protoporphyrin/coproporphyrin ferrochelatase: hemH (LLE51_016490).

## Reaction sequence 6 (genes listed for only part of it)
1. Malonyl-[acyl-carrier protein] => Malonyl-[acp] methyl ester. Reaction R09543.
2. Malonyl-[acp] methyl ester => 3-Ketoglutaryl-[acp] methyl ester. Malonyl-[acp] methyl ester + Malonyl-[acyl-carrier protein] <=> 3-Ketoglutaryl-[acp] methyl ester + CO2 + Acyl-carrier protein (R10115, EC 2.3.1.179, 2.3.1.41). Catalysed by 3-oxoacyl-[acyl-carrier-protein] synthase I: fabB (LLE51_005105); 3-oxoacyl-[acyl-carrier-protein] synthase II: LLE51_013755.
3. 3-Ketoglutaryl-[acp] methyl ester => 3-Hydroxyglutaryl-[acp] methyl ester. 3-Ketoglutaryl-[acp] methyl ester + NADPH + H+ <=> 3-Hydroxyglutaryl-[acp] methyl ester + NADP+ (R10116, EC 1.1.1.100). Catalysed by 3-oxoacyl-[acyl-carrier protein] reductase: LLE51_003170, LLE51_003205, fabG (LLE51_008765).
4. 3-Hydroxyglutaryl-[acp] methyl ester => Enoylglutaryl-[acp] methyl ester. Reaction R10117.
5. Enoylglutaryl-[acp] methyl ester => Glutaryl-[acp] methyl ester. Enoylglutaryl-[acp] methyl ester + NADPH + H+ <=> Glutaryl-[acp] methyl ester + NADP+ (R10118, EC 1.3.1.10). Catalysed by enoyl-[acyl-carrier protein] reductase I: fabI (LLE51_005100), fabI (LLE51_007205).
6. Glutaryl-[acp] methyl ester => 3-Ketopimeloyl-[acp] methyl ester. Glutaryl-[acp] methyl ester + Malonyl-[acyl-carrier protein] <=> 3-Ketopimeloyl-[acp] methyl ester + CO2 + Acyl-carrier protein (R10119, EC 2.3.1.179, 2.3.1.41). Catalysed by 3-oxoacyl-[acyl-carrier-protein] synthase I: fabB; 3-oxoacyl-[acyl-carrier-protein] synthase II: LLE51_013755.
7. 3-Ketopimeloyl-[acp] methyl ester => 3-Hydroxypimeloyl-[acp] methyl ester. 3-Ketopimeloyl-[acp] methyl ester + NADPH + H+ <=> 3-Hydroxypimeloyl-[acp] methyl ester + NADP+ (R10120, EC 1.1.1.100). Catalysed by 3-oxoacyl-[acyl-carrier protein] reductase: LLE51_003170, LLE51_003205, fabG.
8. 3-Hydroxypimeloyl-[acp] methyl ester => Enoylpimeloyl-[acp] methyl ester. Reaction R10121.
9. Enoylpimeloyl-[acp] methyl ester => Pimeloyl-[acyl-carrier protein] methyl ester. Enoylpimeloyl-[acp] methyl ester + NADPH + H+ <=> Pimeloyl-[acyl-carrier protein] methyl ester + NADP+ (R10122, EC 1.3.1.10). Catalysed by enoyl-[acyl-carrier protein] reductase I: fabI.
10. Pimeloyl-[acyl-carrier protein] methyl ester => Pimeloyl-[acyl-carrier protein]. Reaction R09725.

## Reaction sequence 7 (genes listed for only part of it)
1. L-Glutamyl-tRNA(Glu) => (S)-4-Amino-5-oxopentanoate. Reaction R04109.
2. (S)-4-Amino-5-oxopentanoate => 5-Aminolevulinate. Reaction R02272.
3. 5-Aminolevulinate => Porphobilinogen. Reaction R00036 (hemB), as in step 4 of reaction sequence 5.
4. Porphobilinogen => Hydroxymethylbilane. Reaction R00084 (hemC), as in step 5 of reaction sequence 5.
5. Hydroxymethylbilane => Uroporphyrinogen III. Reaction R03165.
6. Uroporphyrinogen III => Precorrin 2. Reaction R03194 (cysG, cobA), as in step 1 of reaction sequence 4.
7. Precorrin 2 => Sirohydrochlorin. Precorrin 2 + NAD+ <=> Sirohydrochlorin + NADH + H+ (R03947, EC 1.3.1.76). Catalysed by uroporphyrin-III C-methyltransferase / precorrin-2 dehydrogenase / sirohydrochlorin ferrochelatase: cysG.
8. Sirohydrochlorin => Siroheme. Siroheme + 2 H+ <=> Fe2+ + Sirohydrochlorin (R02864, EC 4.99.1.4). Catalysed by uroporphyrin-III C-methyltransferase / precorrin-2 dehydrogenase / sirohydrochlorin ferrochelatase: cysG.

## Reaction sequence 8 (genes listed for only part of it)
1. UMP <=> UDP. ATP + UMP <=> ADP + UDP (R00158, EC 2.7.4.22). Catalysed by uridylate kinase: pyrH (LLE51_010430).
2. UDP <=> UTP. ATP + UDP <=> ADP + UTP (R00156, EC 2.7.4.6). Catalysed by nucleoside-diphosphate kinase: ndk.
3. UTP => CTP. Reaction R00571 or R00573.
4. CTP <=> CDP. ATP + CDP <=> ADP + CTP (R00570, EC 2.7.4.6). Catalysed by nucleoside-diphosphate kinase: ndk.

## Reaction sequence 9 (genes listed for only part of it)
1. Tetrahydrofolate => 5,10-Methylenetetrahydrofolate. Reaction R00945.
2. 5,10-Methylenetetrahydrofolate <=> 5,10-Methenyltetrahydrofolate. 5,10-Methylenetetrahydrofolate + NADP+ <=> 5,10-Methenyltetrahydrofolate + NADPH (R01220, EC 1.5.1.5). Catalysed by methylenetetrahydrofolate dehydrogenase (NADP+) / methenyltetrahydrofolate cyclohydrolase: folD (LLE51_006145).
3. 5,10-Methenyltetrahydrofolate <=> 10-Formyltetrahydrofolate. 5,10-Methenyltetrahydrofolate + H2O <=> 10-Formyltetrahydrofolate + H+ (R01655, EC 3.5.4.9). Catalysed by methylenetetrahydrofolate dehydrogenase (NADP+) / methenyltetrahydrofolate cyclohydrolase: folD.
4. 10-Formyltetrahydrofolate => Tetrahydrofolate. Tetrahydrofolate + Formate + ATP <=> ADP + Orthophosphate + 10-Formyltetrahydrofolate (R00943, EC 6.3.4.3). Catalysed by formate--tetrahydrofolate ligase: LLE51_015805.

## Further reactions
* Cobalt-sirohydrochlorin => Cobalt-factor III. Cobalt-sirohydrochlorin + S-Adenosyl-L-methionine <=> Cobalt-factor III + S-Adenosyl-L-homocysteine (R05808, EC 2.1.1.151). Catalysed by precorrin-2/cobalt-factor-2 C20-methyltransferase: LLE51_000635.
* Cobalt-factor III => Cobalt-precorrin 4. S-Adenosyl-L-methionine + Cobalt-factor III + Reduced acceptor <=> S-Adenosyl-L-homocysteine + Cobalt-precorrin 4 + Acceptor (R11580, EC 2.1.1.272). Catalysed by cobalt-precorrin 5A hydrolase / cobalt-factor III methyltransferase / precorrin-3B C17-methyltransferase: cobJ.
* Cobalt-precorrin 4 => Cobalt-precorrin 5A. Cobalt-precorrin 4 + S-Adenosyl-L-methionine <=> Cobalt-precorrin 5A + S-Adenosyl-L-homocysteine (R05810, EC 2.1.1.271). Catalysed by precorrin-4/cobalt-precorrin-4 C11-methyltransferase: cobM.
* Cobalt-precorrin 5A => Cobalt-precorrin 5B. Cobalt-precorrin 5A + H2O <=> Cobalt-precorrin 5B + Acetaldehyde (R07772, EC 3.7.1.12). Catalysed by cobalt-precorrin 5A hydrolase / cobalt-factor III methyltransferase / precorrin-3B C17-methyltransferase: cobJ.
* Cobalt-dihydro-precorrin 6 => Cobalt-precorrin 7. Cobalt-dihydro-precorrin 6 + S-Adenosyl-L-methionine <=> Cobalt-precorrin 7 + S-Adenosyl-L-homocysteine + CO2 (R07774, EC 2.1.1.196). Catalysed by precorrin-6B C5,15-methyltransferase / cobalt-precorrin-6B C5,C15-methyltransferase: cbiE.
* Cobalt-precorrin 7 => Cobalt-precorrin 8. Cobalt-precorrin 7 + S-Adenosyl-L-methionine <=> Cobalt-precorrin 8 + S-Adenosyl-L-homocysteine (R07775, EC 2.1.1.289). Catalysed by precorrin-6B C5,15-methyltransferase / cobalt-precorrin-6B C5,C15-methyltransferase: cbiE.
* Cobalt-precorrin 8 <=> Cobyrinate (R05814, EC 5.4.99.60). Catalysed by precorrin-8X/cobalt-precorrin-8 methylmutase: LLE51_000630.
* GTP => 2,5-Diamino-6-(5-phospho-D-ribosylamino)pyrimidin-4(3H)-one. GTP + 4 H2O <=> Formate + 2,5-Diamino-6-(5-phospho-D-ribosylamino)pyrimidin-4(3H)-one + 2 Orthophosphate (R00425, EC 3.5.4.25). Catalysed by 3,4-dihydroxy 2-butanone 4-phosphate synthase / GTP cyclohydrolase II: ribB (LLE51_007230).
* 2,5-Diamino-6-(5-phospho-D-ribosylamino)pyrimidin-4(3H)-one => 5-Amino-6-(5'-phosphoribosylamino)uracil. 2,5-Diamino-6-(5-phospho-D-ribosylamino)pyrimidin-4(3H)-one + H2O <=> 5-Amino-6-(5'-phosphoribosylamino)uracil + Ammonia (R03459, EC 3.5.4.26). Catalysed by diaminohydroxyphosphoribosylaminopyrimidine deaminase / 5-amino-6-(5-phosphoribosylamino)uracil reductase: ribD (LLE51_009230).
* 5-Amino-6-(5'-phosphoribosylamino)uracil => 5-Amino-6-(5'-phospho-D-ribitylamino)uracil. 5-Amino-6-(5'-phospho-D-ribitylamino)uracil + NADP+ <=> 5-Amino-6-(5'-phosphoribosylamino)uracil + NADPH + H+ (R03458, EC 1.1.1.193). Catalysed by diaminohydroxyphosphoribosylaminopyrimidine deaminase / 5-amino-6-(5-phosphoribosylamino)uracil reductase: ribD.
* D-Ribulose 5-phosphate => L-3,4-Dihydroxybutan-2-one 4-phosphate. D-Ribulose 5-phosphate <=> L-3,4-Dihydroxybutan-2-one 4-phosphate + Formate (R07281, EC 4.1.99.12). Catalysed by 3,4-dihydroxy 2-butanone 4-phosphate synthase / GTP cyclohydrolase II: ribB.
* Aminoimidazole ribotide => 4-Amino-2-methyl-5-(phosphooxymethyl)pyrimidine. Aminoimidazole ribotide + S-Adenosyl-L-methionine <=> 4-Amino-2-methyl-5-(phosphooxymethyl)pyrimidine + 5'-Deoxyadenosine + L-Methionine + Formate + CO (R03472, EC 4.1.99.17). Catalysed by phosphomethylpyrimidine synthase: thiC (LLE51_014195).
* 4-Hydroxybenzoate + all-trans-Polyprenyl diphosphate => 4-Hydroxy-3-polyprenylbenzoate. all-trans-Polyprenyl diphosphate + 4-Hydroxybenzoate <=> 4-Hydroxy-3-polyprenylbenzoate + Diphosphate (R05000, EC 2.5.1.39). Catalysed by 4-hydroxybenzoate polyprenyltransferase: ubiA (LLE51_007160).
* 2-Polyprenyl-6-hydroxyphenol => 2-Polyprenyl-6-methoxyphenol. 2-Polyprenyl-6-hydroxyphenol + S-Adenosyl-L-methionine <=> 2-Polyprenyl-6-methoxyphenol + S-Adenosyl-L-homocysteine (R08769, EC 2.1.1.222). Catalysed by 2-polyprenyl-6-hydroxyphenyl methylase / 3-demethylubiquinone-9 3-methyltransferase: ubiG (LLE51_000090).
* 2-Polyprenyl-6-methoxyphenol => 2-Methoxy-6-all-trans-polyprenyl-1,4-benzoquinol. 2-Polyprenyl-6-methoxyphenol + Oxygen <=> 2-Methoxy-6-all-trans-polyprenyl-1,4-benzoquinol + H2O (R12658, EC 1.14.13.-). Catalysed by 2-octaprenyl-6-methoxyphenol hydroxylase: LLE51_011320.
* 3-Demethylubiquinol => Ubiquinol. S-Adenosyl-L-methionine + 3-Demethylubiquinol <=> S-Adenosyl-L-homocysteine + Ubiquinol (R12657, EC 2.1.1.64). Catalysed by 2-polyprenyl-6-hydroxyphenyl methylase / 3-demethylubiquinone-9 3-methyltransferase: ubiG.
* Coproporphyrin III => Fe-coproporphyrin III. Fe-coproporphyrin III + 2 H+ <=> Coproporphyrin III + Fe2+ (R11329, EC 4.99.1.9). Catalysed by protoporphyrin/coproporphyrin ferrochelatase: hemH.
* Quinolinate => Nicotinate D-ribonucleotide. Nicotinate D-ribonucleotide + Diphosphate + CO2 <=> Quinolinate + 5-Phospho-alpha-D-ribose 1-diphosphate (R03348, EC 2.4.2.19). Catalysed by nicotinate-nucleotide pyrophosphorylase (carboxylating): nadC (LLE51_008550).
* Glycine => Iminoglycine. Glycine + Oxygen <=> Iminoglycine + Hydrogen peroxide (R07463, EC 1.4.3.19). Catalysed by glycine oxidase: thiO (LLE51_014190).
* Glycine => 5-Aminolevulinate. Succinyl-CoA + Glycine <=> 5-Aminolevulinate + CoA + CO2 (R00830, EC 2.3.1.37). Catalysed by 5-aminolevulinate synthase: hemA (LLE51_005845).
* 6-(Hydroxymethyl)-7,8-dihydropterin => Dihydropteroate. 6-(Hydroxymethyl)-7,8-dihydropterin + 4-Aminobenzoate <=> Dihydropteroate + H2O (R03066, EC 2.5.1.15). Catalysed by dihydropteroate synthase: folP (LLE51_013335).
* 6-Hydroxymethyl-7,8-dihydropterin diphosphate => Dihydropteroate. 6-Hydroxymethyl-7,8-dihydropterin diphosphate + 4-Aminobenzoate <=> Diphosphate + Dihydropteroate (R03067, EC 2.5.1.15). Catalysed by dihydropteroate synthase: folP.
* D-Glucose 1-phosphate => UDP-glucose. UTP + D-Glucose 1-phosphate <=> Diphosphate + UDP-glucose (R00289, EC 2.7.7.9). Catalysed by UTP--glucose-1-phosphate uridylyltransferase: galU (LLE51_016515).
* O-Phospho-4-hydroxy-L-threonine => 2-Amino-3-oxo-4-phosphonooxybutyrate. O-Phospho-4-hydroxy-L-threonine + NAD+ <=> 2-Amino-3-oxo-4-phosphonooxybutyrate + NADH + H+ (R05681, EC 1.1.1.262). Catalysed by 4-hydroxythreonine-4-phosphate dehydrogenase: pdxA (LLE51_008800).
* 2-Amino-3-oxo-4-phosphonooxybutyrate => 3-Amino-2-oxopropyl phosphate. 2-Amino-3-oxo-4-phosphonooxybutyrate <=> 3-Amino-2-oxopropyl phosphate + CO2 (R07406, EC 1.1.1.262). Catalysed by 4-hydroxythreonine-4-phosphate dehydrogenase: pdxA.
* Pyridoxine phosphate => Pyridoxal phosphate. Pyridoxine phosphate + Oxygen <=> Hydrogen peroxide + Pyridoxal phosphate (R00278, EC 1.4.3.5). Catalysed by pyridoxamine 5'-phosphate oxidase: pdxH (LLE51_007185).
* Pantetheine 4'-phosphate => Dephospho-CoA. ATP + Pantetheine 4'-phosphate <=> Diphosphate + Dephospho-CoA (R03035, EC 2.7.7.3). Catalysed by pantetheine-phosphate adenylyltransferase: coaD (LLE51_011545).
* Thiamine => Thiamin diphosphate. ATP + Thiamine <=> AMP + Thiamin diphosphate (R00619, EC 2.7.6.2). Catalysed by thiamine pyrophosphokinase: LLE51_001320.
* L-Glutamine => Carbamoyl phosphate. 2 ATP + L-Glutamine + HCO3- + H2O <=> 2 ADP + Orthophosphate + L-Glutamate + Carbamoyl phosphate (R00575, EC 6.3.5.5). Catalysed by carbamoyl-phosphate synthase large subunit: carB (LLE51_015335); carbamoyl-phosphate synthase small subunit: carA (LLE51_015295).
* Orotate + 5-Phospho-alpha-D-ribose 1-diphosphate => Orotidine 5'-phosphate. Orotidine 5'-phosphate + Diphosphate <=> Orotate + 5-Phospho-alpha-D-ribose 1-diphosphate (R01870, EC 2.4.2.10). Catalysed by orotate phosphoribosyltransferase: pyrE (LLE51_008475).
* Orotidine 5'-phosphate => UMP. Orotidine 5'-phosphate <=> UMP + CO2 (R00965, EC 4.1.1.23). Catalysed by orotidine-5'-phosphate decarboxylase: pyrF (LLE51_002875).
* Iminoaspartate => Quinolinate. Quinolinate + 2 H2O + Orthophosphate <=> Iminoaspartate + Glycerone phosphate (R04292, EC 2.5.1.72). Catalysed by quinolinate synthase: nadA (LLE51_008540).
* (R)-Pantoate + beta-Alanine => Pantothenate. ATP + (R)-Pantoate + beta-Alanine <=> AMP + Diphosphate + Pantothenate (R02473, EC 6.3.2.1). Catalysed by pantoate--beta-alanine ligase: panC (LLE51_008555).
* Pantothenate => D-4'-Phosphopantothenate. ATP + Pantothenate <=> ADP + D-4'-Phosphopantothenate (R03018, EC 2.7.1.33). Catalysed by type I pantothenate kinase: coaA (LLE51_002655).
* GTP => (8S)-3',8-Cyclo-7,8-dihydroguanosine 5'-triphosphate. GTP + S-Adenosyl-L-methionine + Reduced acceptor <=> (8S)-3',8-Cyclo-7,8-dihydroguanosine 5'-triphosphate + 5'-Deoxyadenosine + L-Methionine + Acceptor (R09394, EC 4.1.99.22). Catalysed by GTP 3',8-cyclase: moaA (LLE51_013530).
* (8S)-3',8-Cyclo-7,8-dihydroguanosine 5'-triphosphate => Precursor Z. (8S)-3',8-Cyclo-7,8-dihydroguanosine 5'-triphosphate + H2O <=> Precursor Z + Diphosphate (R11372, EC 4.6.1.17). Catalysed by cyclic pyranopterin monophosphate synthase: moaC (LLE51_010520).
* Molybdopterin => Adenylated molybdopterin. ATP + Molybdopterin <=> Diphosphate + Adenylated molybdopterin (R09726, EC 2.7.7.75). Catalysed by molybdopterin adenylyltransferase: moaB (LLE51_007090).
* 3-Aminopropanal => beta-Alanine. 3-Aminopropanal + NAD+ + H2O <=> beta-Alanine + NADH + H+ (R00904, EC 1.2.1.3). Catalysed by aldehyde dehydrogenase (NAD+): LLE51_006170.
* gamma-L-Glutamyl-L-cysteine => Glutathione. ATP + gamma-L-Glutamyl-L-cysteine + Glycine <=> ADP + Orthophosphate + Glutathione (R00497, EC 6.3.2.3). Catalysed by glutathione synthase: gshB (LLE51_002900).
* Chorismate => 4-Amino-4-deoxychorismate. Chorismate + L-Glutamine <=> 4-Amino-4-deoxychorismate + L-Glutamate (R01716, EC 2.6.1.85). Catalysed by para-aminobenzoate synthetase component I: pabB (LLE51_010300).
* GTP => 7,8-Dihydroneopterin 3'-triphosphate. GTP + H2O <=> 7,8-Dihydroneopterin 3'-triphosphate + Formate (R00424, EC 3.5.4.16). Catalysed by GTP cyclohydrolase IA: folE (LLE51_010050).
* Enzyme N6-(dihydrolipoyl)lysine <=> Enzyme N6-(lipoyl)lysine. Enzyme N6-(dihydrolipoyl)lysine + NAD+ <=> Enzyme N6-(lipoyl)lysine + NADH + H+ (R07618, EC 1.8.1.4). Catalysed by dihydrolipoyl dehydrogenase: lpdA (LLE51_002235), lpdA (LLE51_010115), lpdA (LLE51_010605).
* Pyridoxal <=> Pyridoxal phosphate. ATP + Pyridoxal <=> ADP + Pyridoxal phosphate (R00174, EC 2.7.1.35). Catalysed by pyridoxine kinase: pdxY (LLE51_001895).
* L-Methionine => S-Adenosyl-L-methionine. Orthophosphate + Diphosphate + S-Adenosyl-L-methionine <=> ATP + L-Methionine + H2O (R00177, EC 2.5.1.6). Catalysed by S-adenosylmethionine synthetase: metK (LLE51_005025).
* Nicotinamide => Nicotinate. Nicotinamide + H2O <=> Nicotinate + Ammonia (R01268, EC 3.5.1.19). Catalysed by nicotinamidase/pyrazinamidase: pncA (LLE51_014855).
* Nicotinate => Nicotinate D-ribonucleotide. Nicotinate D-ribonucleotide + Diphosphate + ADP + Orthophosphate <=> Nicotinate + 5-Phospho-alpha-D-ribose 1-diphosphate + ATP + H2O + H+ (R01724, EC 6.3.4.21). Catalysed by nicotinate phosphoribosyltransferase: pncB (LLE51_003360).
* Cob(I)alamin => Cobamide coenzyme. ATP + Cob(I)alamin <=> Triphosphate + Cobamide coenzyme (R01492, EC 2.5.1.17). Catalysed by cob(I)alamin adenosyltransferase: cobO.
* Pyridoxine <=> Pyridoxine phosphate. ATP + Pyridoxine <=> ADP + Pyridoxine phosphate (R01909, EC 2.7.1.35). Catalysed by pyridoxine kinase: pdxY.
* Reduced FMN => Dimethylbenzimidazole. Reduced FMN + Oxygen <=> Dimethylbenzimidazole + D-Erythrose 4-phosphate + H2O (R09083, EC 1.13.11.79). Catalysed by 5,6-dimethylbenzimidazole synthase: bluB (LLE51_014725).

## Other genes on the map
* folK (LLE51_013330): 2-amino-4-hydroxy-6-hydroxymethyldihydropteridine diphosphokinase [K00950; EC 2.7.6.3]

The pathway described above: Biosynthesis of cofactors - Phyllobacterium pellucidum
KEGG pathway pped01240
Class: Pathway map

## Modules complete in this genome
* Adenine ribonucleotide biosynthesis, IMP => ADP,ATP (M00049)
* Coenzyme A biosynthesis, pantothenate => CoA (M00120)
* Lipoic acid biosynthesis, plants and bacteria, octanoyl-ACP => dihydrolipoyl-E2/H (M00881)
